GCF_964063155.1_Pediococcus_parvulus_IOEB-9646_protein_gapfilled_noO2_appliedMedium (Shinzen31/content), a genome-scale metabolic model of an organism or community that the file does not name: subsystems with one or two reactions
The model file names no subsystems; reactions are grouped by the subsystem or pathway that their identifiers have in BiGG, VMH, KEGG or MetaCyc, so a group may be only a fragment of its pathway.

Taurine and hypotaurine metabolism
1. acetyl-CoA:phosphate acetyltransferase, EC 2.3.1.8
   Acetyl-CoA + Phosphate <-> CoA + Acetylphosphate  (cytosol)
   Genes: WP_068806169.1
2. ATP:acetate phosphotransferase, EC 2.7.2.1, 2.7.2.15
   ATP + Acetate <-> ADP + Acetylphosphate  (cytosol)
   Genes: WP_317762768.1 or WP_367365958.1 or WP_367366017.1

Biosynthesis of type II polyketide backbone
1. rxn07125, EC 2.3.1.-
   7 Malonyl-CoA + Acetyl-CoA <-> 7 CO2 + 3,5,7,9,11,13,15-Heptaoxo-hexadecanoyl-[acp] + 7 CoA  (cytosol)
2. R09258, EC 2.3.1.-
   8 H+ + 8 Malonyl-CoA + ACP <-> 8 CoA + 8 CO2 + 3,5,7,9,11,13,15-Heptaoxo-hexadecanoyl-[acp]  (cytosol)

demethylmenaquinol-8 biosynthesis II
1. RXN-10623, EC 2.5.1.-
   Farnesylfarnesylgeraniol + 1,4-Dihydroxy-6-naphthoate -> 2-Demethylmenaquinol 8 + CO2 + PPi  (cytosol)

superpathway of chorismate metabolism
1. GTP 7,8-8,9-dihydrolase, EC 3.5.4.16
   H2O + GTP -> Formate + 7,8-Dihydroneopterin 3'-triphosphate + H+  (cytosol)
   Genes: WP_057785008.1
2. rxn47399_c0, EC 2.6.1.85
   L-Glutamate -> L-Glutamine + Chorismate  (cytosol)

Carbon fixation in photosynthetic organisms
1. D-fructose-6-phosphate D-erythrose-4-phosphate-lyase (adding phosphate; acetyl-phosphate-forming), EC 4.1.2.22
   D-fructose-6-phosphate + Phosphate -> D-Erythrose4-phosphate + H2O + Acetylphosphate  (cytosol)
   Genes: WP_367366006.1
2. Sedoheptulose 1,7-bisphosphate D-glyceraldehyde-3-phosphate-lyase, EC 4.1.2.-, 4.1.2.13
   Sedoheptulose 1,7-bisphosphate <-> Glycerone-phosphate + D-Erythrose4-phosphate  (cytosol)
   Genes: WP_057784668.1

superpathway of menaquinol-8 biosynthesis II
1. RXN-10622
   Cyclic de-hypoxanthine futalosine <-> UNKNOWN + 1,4-Dihydroxy-6-naphthoate  (cytosol)
2. RXN-12345
   Adenosine + Chorismate + UNKNOWN <-> 3-{3-[(2R,3S,4R,5R)-5-(6-amino-9H-purin-9-yl)-3,4-dihydroxytetrahydrofuran-2-yl]propanoyl}benzoate  (cytosol)

superpathway of fatty acid biosynthesis initiation (E. coli)
1. rxn46596_c0, EC 2.3.1.39
   Malonyl-CoA + ACP <-> CoA  (cytosol)

Nitrogen metabolism
1. carbamate hydro-lyase, EC 3.5.1.110, 4.2.1.104
   Carbamate + 2 H+ -> CO2 + NH3  (cytosol)
2. Nitrile aminohydrolase, EC 3.5.5.1, 3.5.5.2, 3.5.5.5
   2 H2O + R-CN <-> NH3 + Carboxylic acid  (cytosol)

ATP biosynthesis
1. F(1)-ATPase, EC 3.6.3.14, 7.1.2.2
   ADP [cytosol] + Phosphate [cytosol] + 4 H+ [extracellular space] <-> H2O [cytosol] + ATP [cytosol] + 3 H+ [cytosol]
   Genes: WP_057807270.1 or (WP_367365700.1 and WP_057783826.1 and WP_068808103.1 and WP_057783828.1 and WP_068808108.1) or WP_068808110.1 or WP_068808113.1

heterolactic fermentation
1. rxn11040, EC 1.1.1.343, 1.1.1.44
   6-Phospho-D-gluconate + NAD -> NADH + CO2 + D-Ribulose5-phosphate  (cytosol)
   Genes: WP_057783128.1

glycerol degradation V
1. Phosphoenolpyruvate:glycerone phosphotransferase, EC 2.7.1.121
   Glycerone + Phosphoenolpyruvate <-> Pyruvate + Glycerone-phosphate  (cytosol)
   Genes: WP_057774159.1

reductive acetyl coenzyme A pathway I (homoacetogenic bacteria)
1. 5-methyltetrahydrofolate:ferredoxin oxidoreductase, EC 1.5.7.1
   5-Methyltetrahydrofolate + 2 Oxidized-ferredoxins <-> 2 Reduced-ferredoxins + 2 H+ + 5-10-Methylenetetrahydrofolate  (cytosol)

Biosynthesis of siderophore group nonribosomal peptides
1. Isochorismate pyruvate-hydrolase, EC 3.3.2.1
   Isochorismate + H2O -> 2,3-Dihydroxy-2,3-dihydrobenzoate + Pyruvate  (cytosol)
   Genes: WP_068808369.1

Glutathione metabolism
1. Glutathione:hydrogen-peroxide oxidoreductase, EC 1.11.1.9
   H2O2 + 2 GSH -> Oxidized glutathione + 2 H2O  (cytosol)
   Genes: WP_260267100.1
2. L-cysteinylglycine dipeptidase, EC 3.4.11.1, 3.4.11.2, 3.4.11.23
   Cys-Gly + H2O <-> Glycine + L-Cysteine  (cytosol)
   Genes: WP_068805673.1 or WP_068807631.1

yersiniabactin biosynthesis
1. rxn44229_c0
   3 L-Cysteine + (salicyl)adenylate + 6 NADPH + 3 S-Adenosyl-L-methionine + 3 H+ + Malonyl-CoA <-> Yersiniabactin + 8 H2O + 6 NADP + CoA + AMP  (cytosol)
2. yersiniabactin synthase
   NADPH + 3 S-Adenosyl-L-methionine + 8 H+ + Malonyl-CoA + 3 L-Cysteine + (salicyl)adenylate -> 8 H2O + NADP + CoA + AMP + 3 S-Adenosyl-homocysteine + Yersiniabactin  (cytosol)

pyoverdine I biosynthesis
1. RXN-11126
   L-Arginine + L-Tyrosine + L-2,4-Diaminobutyrate + 2 N5-formyl-N5-hydroxy-L-ornithine + L-Glutamate + L-Lysine + 2 L-Serine + 2 L-Threonine <-> ferribactin + 12 H2O  (cytosol)
2. rxn42091_c0
   11 ATP + L-Glutamate + L-Lysine + L-Arginine + 2 L-Serine + L-Tyrosine + 2 L-Threonine + L-2,4-Diaminobutyrate + 2 N5-formyl-N5-hydroxy-L-ornithine <-> H2O + 11 PPi + 11 AMP + 22 H+ + ferribactin  (cytosol)

rubber biosynthesis
1. Farnesyl diphosphate:Isopentenyl diphosphate farnesyl cistransferase, EC 2.5.1.-
   Isopentenyldiphosphate + Farnesyldiphosphate -> trans,trans,cis-Geranylgeranyl diphosphate + PPi + H+  (cytosol)
   Genes: WP_286984557.1

L-asparagine degradation II
1. 2-Oxosuccinamate amidohydrolase, EC 3.5.1.-, 3.5.1.3
   2-Oxosuccinamate + H2O <-> Oxaloacetate + NH3  (cytosol)

archaetidylserine and archaetidylethanolamine biosynthesis
1. rxn45744_c0
   16 Oxidized-ferredoxins + (2S)-2,3-bis{[(3R,7R,11R)-3,7,11,15-tetramethylhexadecyl]oxy}propyl phosphate <-> 16 H+ + 2,3-Bis-O-(geranylgeranyl)glycerol 1-phosphate + 16 Reduced-ferredoxins  (cytosol)

Aminoacyl-tRNA biosynthesis
1. L-Proline:tRNA(Pro) ligase (AMP-forming), EC 6.1.1.15
   tRNA(Pro) + ATP + L-Proline -> L-Prolyl-tRNA(Pro) + PPi + AMP + 2 H+  (cytosol)
   Genes: WP_068804960.1

Lipopolysaccharide biosynthesis
1. (R)-3-Hydroxytetradecanoly-[acyl-carrier-protein]:UDP-N-acetyl-glucosamine 3-O-(3-hydroxytetradecanoyl)transferase, EC 2.3.1.129
   HMA + UDP-N-acetylglucosamine + H+ -> UDP-3-O-(beta-hydroxymyristoyl)-N-acetylglucosamine + ACP  (cytosol)
   Genes: WP_057783534.1

1,3-propanediol biosynthesis (engineered)
1. D-glucose transport in via proton symport
   D-Glucose [extracellular space] + H+ [extracellular space] <-> D-Glucose [cytosol] + H+ [cytosol]
   Genes: WP_057784669.1

Sulfur metabolism
1. adenosine 3',5'-bisphosphate,sulfite:oxidized-thioredoxin oxidoreductase (3'-phosphoadenosine-5'-phosphosulfate -forming), EC 1.8.4.8
   3-phosphoadenylylsulfate + trdrd -> Adenosine 3-5-bisphosphate + H+ + Sulfite + trdox  (cytosol)
   Genes: WP_057783194.1 or WP_057783702.1

pentose phosphate pathway (oxidative branch) I
1. D-glucose-6-phosphate:NADP+ 1-oxidoreductase, EC 1.1.1.363, 1.1.1.49
   NADP + D-glucose-6-phosphate <-> 6-phospho-D-glucono-1-5-lactone + NADPH + H+  (cytosol)
   Genes: WP_367365712.1

enterobacterial common antigen biosynthesis
1. UDP-N-acetyl-D-glucosamine:undecaprenyl-phosphate N-acetyl-D-glucosamine phosphotransferase, EC 2.7.8.33
   UDP-N-acetylglucosamine + Undecaprenylphosphate <-> Undecaprenyl diphospho N-acetyl-glucosamine + UMP  (cytosol)
   Genes: WP_367365661.1

S-adenosyl-L-methionine cycle I
1. S-ribosylhomocysteine lyase, EC 4.4.1.21
   S-Ribosylhomocysteine -> 4-5-dihydroxy-2-3-pentanedione + Homocysteine  (cytosol)
   Genes: WP_057782956.1

prenylated FMNH2 biosynthesis
1. rxn46694_c0, EC 2.5.1.129
   FMNH2 + DMAP <-> 3,3,4,5-tetramethyl-7-[(2S,3S,4R)-2,3,4-trihydroxy-5-(phosphonatooxy)pentyl]-2,3-dihydro-1H,7H-naphtho[1,8-fg]pteridine-9,11(8H,10H)-dione + Phosphate  (cytosol)
   Genes: WP_068807941.1

Propanoate metabolism
1. propanoyl-CoA:phosphate propanoyltransferase, EC 2.3.1.-, 2.3.1.222, 2.3.1.8
   Propionyl-CoA + Phosphate <-> Propionyl phosphate + CoA  (cytosol)
   Genes: WP_068806169.1
2. Propane-1,3-diol:NAD+ 1-oxidoreductase, EC 1.1.1.1, 1.1.1.202
   Propanal + NADH + H+ <-> Optal + NAD  (cytosol)
   Genes: WP_367365981.1 or WP_260274887.1 or WP_367365770.1 or WP_367366009.1

N10-formyl-tetrahydrofolate biosynthesis
1. rxn43154_c0
   H4PteGlun + NAD + Glycine <-> NADH + CO2 + NH3  (cytosol)

superpathway of purine nucleotides de novo biosynthesis II
1. rxn42885_c0, EC 1.1.98.6
   H2O + CO2 -> GTP + Formate + H+  (cytosol)

Tryptophan metabolism
1. rxn02989
   2-Amino-3-carboxymuconate semialdehyde -> Quinolinate + H2O  (cytosol)

L-lysine degradation VII
1. RXN-8243
   2-Oxo-6-aminocaproate + H2O2 -> 5-Aminopentanoate + H2O + CO2  (cytosol)

phenylmercury acetate degradation
1. Hg:NADP+ oxidoreductase, EC 1.16.1.1
   Hg + NADP <-> NADPH + H+ + Hg2+  (cytosol)
   Genes: WP_057784694.1

poly(ribitol phosphate) wall teichoic acid biosynthesis I (B. subtilis)
1. UDP-N-acetyl-D-mannosamine:N-acetyl-beta-D-glucosaminyldiphosphoundecaprenol beta-1,4-N-acetylmannosaminyltransferase, EC 2.4.1.187
   UDP-N-acetyl-D-mannosamine + Undecaprenyl diphospho N-acetyl-glucosamine <-> UDP + N-Acetyl-beta-D-mannosaminyl-1,4-N-acetyl-D- glucosaminyldiphosphoundecaprenol  (cytosol)
   Genes: WP_367365648.1

fatty acid biosynthesis (plant mitochondria)
1. RXN-12361, EC 2.3.1.-
   2 Malonyl-acyl-carrierprotein- <-> 2 CO2 + Acetoacetyl-ACP + ACP  (cytosol)

Synthesis and degradation of ketone bodies
1. acetyl-CoA:acetoacetyl-CoA C-acetyltransferase (thioester-hydrolysing, carboxymethyl-forming), EC 2.3.3.10, 4.1.3.5
   Acetoacetyl-CoA + H2O + Acetyl-CoA -> HMG-CoA + CoA + H+  (cytosol)
   Genes: WP_068807518.1

superpathway of methylglyoxal degradation
1. D-lactate dehydrogenase, EC 1.1.-.-, 1.1.2.4, 1.1.5.-
   D-Lactate + Ubiquinone-8 -> Pyruvate + Ubiquinol-8  (cytosol)
   Genes: WP_057782653.1

Inositol phosphate metabolism
1. 1D-myo-Inositol 1-phosphate phosphohydrolase, EC 3.1.3.25
   Inositol 1-phosphate + H2O -> L-Inositol + Phosphate  (cytosol)
   Genes: WP_367365735.1
2. 1D-myo-Inositol 4-phosphate phosphohydrolase, EC 3.1.3.25
   Inositol 4-phosphate + H2O -> Phosphate + L-Inositol  (cytosol)
   Genes: WP_367365735.1

ketogluconate metabolism
1. 2-dehydro-D-gluconate:NADP+ 2-oxidoreductase, EC 1.1.1.274
   2-Dehydro-D-gluconate + NADP <-> 2,5-diketo-D-gluconate + NADPH + H+  (cytosol)
   Genes: WP_068805780.1

hydrogen production I
1. bifurcating [FeFe] hydrogenase, EC 1.12.1.4
   NAD + 2 H2 + 2 Oxidized-ferredoxins <-> NADH + 3 H+ + 2 Reduced-ferredoxins  (cytosol)

poly(glycerol phosphate) wall teichoic acid biosynthesis
1. CDPglycerol:poly(glycerophosphate) glycerophosphotransferase, EC 2.7.8.12
   CMP -> CDPglycerol  (cytosol)

sedoheptulose bisphosphate bypass
1. ATP:Sedoheptulose 7-phosphate 1-phosphotransferase, EC 2.7.1.11
   Sedoheptulose7-phosphate + ATP -> Sedoheptulose 1,7-bisphosphate + ADP + H+  (cytosol)
   Genes: WP_057782265.1

D-Alanine metabolism
1. alanine racemase, EC 5.1.1.1
   L-Alanine <-> D-Alanine  (cytosol)
   Genes: WP_367365635.1 or WP_367365840.1
2. D-AlanineD-Alanine ligase (ADP-forming), EC 6.3.2.4
   ATP + 2 D-Alanine -> ADP + Phosphate + H+ + Ala-Ala  (cytosol)
   Genes: WP_057783863.1

Phenylalanine metabolism
1. L-Phenylalanine:2-oxoglutarate aminotransferase, EC 2.6.1.1, 2.6.1.5, 2.6.1.57
   2-Oxoglutarate + L-Phenylalanine <-> Phenylpyruvate + L-Glutamate  (cytosol)
   Genes: WP_057783053.1 or WP_367365524.1 or WP_367366023.1
2. acetaldehyde:NAD+ oxidoreductase (CoA-acetylating), EC 1.2.1.10
   NAD + CoA + Acetaldehyde <-> NADH + Acetyl-CoA + H+  (cytosol)
   Genes: WP_367365981.1 or WP_260274887.1 or WP_367365770.1 or WP_367366009.1 or WP_367366009.1

Glyoxylate and dicarboxylate metabolism
1. (R)-Glycerate:NAD+ oxidoreductase, EC 1.1.1.60
   NAD + Glycerate <-> Tartronate semialdehyde + NADH + H+  (cytosol)
   Genes: WP_367365152.1
2. (R)-Glycerate:NADP+ oxidoreductase, EC 1.1.1.60
   NADP + Glycerate <-> NADPH + H+ + Tartronate semialdehyde  (cytosol)
   Genes: WP_367365152.1

glutamate removal from folates
1. Folatepolyglutamate(n), EC 3.4.19.9
   2 H2O + H4PteGlun <-> 2 L-Glutamate + Tetrahydrofolate  (cytosol)

Styrene degradation
1. rxn06921, EC 1.14.13.-
   NADPH + O2 + FAD + 3 H+ + Styrene -> H2O + NADP + FADH2 + Styrene oxide  (cytosol)

nitrogen fixation I (ferredoxin)
1. NITROGENASE-RXN, EC 1.18.6.1
   16 H2O + 16 ATP + N2 + 8 Reduced-ferredoxins <-> 16 ADP + 16 Phosphate + 2 NH3 + 6 H+ + H2 + 8 Oxidized-ferredoxins  (cytosol)

adenosylcobalamin biosynthesis I (anaerobic)
1. rxn41859_c0, EC 4.99.1.3
   Co2+ + Sirohydrochlorin <-> 2 H+  (cytosol)

superpathway of fucose and rhamnose degradation
1. RXN0-5306, EC 5.1.3.-, 5.1.3.32
   alpha-L-Rhamnose <-> beta-L-Rhamnose  (cytosol)
   Genes: WP_068808501.1

L-lysine biosynthesis I
1. L-Aspartate-4-semialdehyde hydro-lyase (adding pyruvate and cyclizing), EC 4.2.1.52
   Pyruvate + L-Aspartate4-semialdehyde -> 2 H2O + H+ + Dihydrodipicolinate  (cytosol)
   Genes: WP_367366134.1

Citrate cycle (TCA cycle)
1. Pyruvate:carbon-dioxide ligase (ADP-forming), EC 6.4.1.1
   ATP + Pyruvate + H2CO3 -> ADP + Phosphate + Oxaloacetate + H+  (cytosol)
   Genes: WP_367365743.1

Thiamine metabolism
1. ATP:thiamine diphosphotransferase, EC 2.7.6.2
   ATP + Thiamin -> AMP + TPP + H+  (cytosol)
   Genes: WP_367365814.1

peptidoglycan biosynthesis IV (Enterococcus faecium)
1. rxn45479_c0
   2 Und-PP-{[beta-D-GlcNAc-(1->4)]-MurNAc-L-Ala-gamma-D-iGln-(6-N-beta-D-Asn)-L-Lys-D-Ala-D-Ala}2 <-> a peptidoglycan tetramer with a D,D cross-link (Enterococcus faecium) + D-Alanine  (cytosol)
2. RXN-11351, EC 3.4.16.4
   3 H2O + 2 Und-PP-{[beta-D-GlcNAc-(1->4)]-MurNAc-L-Ala-gamma-D-iGln-(6-N-beta-D-Asn)-L-Lys-D-Ala-D-Ala}2 -> 4 D-Alanine + Bactoprenyl diphosphate + a peptidoglycan tetramer with a D,D cross-link (Enterococcus faecium)  (cytosol)

Lysine degradation
1. 6-Amino-2-oxohexanoate cyclation
   2-Oxo-6-aminocaproate -> delta1-Piperideine-2-carboxylate + H2O + H+  (cytosol)

lovastatin biosynthesis
1. acyl-CoA:malonyl-CoA C-acyltransferase (decarboxylating, oxoacyl- and enoyl-reducing, thioester-hydrolysing), EC 2.3.1.161
   11 NADPH + S-Adenosyl-L-methionine + Acetyl-CoA + 18 H+ + 8 Malonyl-CoA -> 6 H2O + 11 NADP + 9 CoA + 8 CO2 + S-Adenosyl-homocysteine + Dihydromonacolin L  (cytosol)

Valine, leucine and isoleucine biosynthesis
1. 2-Oxo-4-methyl-3-carboxypentanoate decarboxylation
   2-isopropyl-3-oxosuccinate + H+ -> 4MOP + CO2  (cytosol)

9-decynoate biosynthesis
1. acyl-[acyl-carrier-protein] synthetase  (n-C10:0), EC 6.2.1.20
   ATP + Decanoate + ACP -> PPi + AMP + H+ + Decanoyl-ACP  (cytosol)
   Genes: WP_057783534.1

(aminomethyl)phosphonate degradation
1. diphosphate phosphohydrolase, EC 3.6.1.1
   H2O + PPi -> 2 Phosphate + H+  (cytosol)
   Genes: WP_057784830.1 or WP_068808279.1

Benzoate degradation
1. 4-Carboxymuconolactone carboxy-lyase, EC 4.1.1.44
   4-Carboxymuconolactone + H+ -> 3-oxoadipate-enol-lactone + CO2  (cytosol)
   Genes: WP_367365768.1